Biosynthesis of secondary metabolites - Olea europaea var. sylvestris (wild olive) (part 6 of 6)
KEGG pathway oeu01110
Organism: Olea europaea var. sylvestris (wild olive) (Eukaryotes > Plants > Eudicots > Olive family)
Derived from the reference map by orthology, which does not show that the pathway is active here.

## Further reactions
Kaempferol 3-O-glucoside <=> Kaempferol 3-O-beta-D-glucosyl-(1->2)-beta-D-glucoside. Kaempferol 3-O-glucoside + UDP-glucose <=> Kaempferol 3-O-beta-D-glucosyl-(1->2)-beta-D-glucoside + UDP (R06804, EC 2.4.1.239). Catalysed by flavonol-3-O-glucoside/galactoside glucosyltransferase: 111375189, 111386713.
Kaempferol 3-O-glucoside <=> Kaempferol-3-O-rutinoside. Kaempferol 3-O-glucoside + UDP-L-rhamnose <=> Kaempferol-3-O-rutinoside + UDP (R12046, EC 2.4.1.159). Catalysed by flavonol-3-O-glucoside L-rhamnosyltransferase: 111379724, 111382547, 111405814.
Kaempferol-3-O-galactoside <=> Kaempferol 3-O-beta-D-glucosylgalactoside. Kaempferol-3-O-galactoside + UDP-glucose <=> Kaempferol 3-O-beta-D-glucosylgalactoside + UDP (R08128, EC 2.4.1.-). Catalysed by flavonol-3-O-glucoside/galactoside glucosyltransferase: 111375189, 111386713.
cis-3,4-Leucopelargonidin <=> Dihydrokaempferol. cis-3,4-Leucopelargonidin + 2-Oxoglutarate + Oxygen <=> Dihydrokaempferol + Succinate + CO2 + H2O (R06540, EC 1.14.20.4). Catalysed by anthocyanidin synthase: 111368826.
cis-3,4-Leucopelargonidin <=> Afzelechin. cis-3,4-Leucopelargonidin + NADPH + H+ <=> Afzelechin + NADP+ + H2O (R06615, EC 1.17.1.3). Catalysed by leucoanthocyanidin reductase: 111369334.
Pelargonidin <=> Pelargonidin 3-O-glucoside. Pelargonidin + UDP-glucose <=> Pelargonidin 3-O-glucoside + UDP (R06534, EC 2.4.1.115). Catalysed by anthocyanidin 3-O-glucosyltransferase: 111374585, 111404029.
Fe-coproporphyrin III <=> Coproporphyrin III. Fe-coproporphyrin III + 2 H+ <=> Coproporphyrin III + Fe2+ (R11329, EC 4.99.1.9). Catalysed by protoporphyrin/coproporphyrin ferrochelatase: 111365321, 111385236.
Aminofructose 6-phosphate <=> Iminoerythrose 4-phosphate. Aminofructose 6-phosphate + D-Ribose 5-phosphate <=> Iminoerythrose 4-phosphate + Sedoheptulose 7-phosphate (R06590, EC 2.2.1.1). Catalysed by transketolase: 111382887, 111396879, 111402337.
Cadaverine <=> 5-Aminopentanal. Cadaverine + H2O + Oxygen <=> 5-Aminopentanal + Ammonia + Hydrogen peroxide (R06740, EC 1.4.3.21). Catalysed by primary-amine oxidase: 111376188, 111377527, 111381353, 111382233, 111384383, 111385007, 111393543.
AMP <=> ADP. ADP + H2O <=> AMP + Orthophosphate (R00122, EC 3.6.1.5). Catalysed by apyrase: 111396196, 111403339; apyrase: 111366166, 111366769, 111372549.
AMP <=> ADP. ATP + AMP <=> 2 ADP (R00127, EC 2.7.4.3). Catalysed by adenylate kinase: 111365423, 111372957, 111374424, 111378364, 111382070, 111386819, 111394328, 111395842, 111396912, 111399453, 111404101, 111404251, 111405318, 111407691; adenylate kinase: 111385595, 111393664.
AMP <=> IMP. AMP + H2O <=> IMP + Ammonia (R00181, EC 3.5.4.6). Catalysed by AMP deaminase: 111399347, 111399348, 111406394, 111408019.
IMP <=> Xanthosine 5'-phosphate. IMP + NAD+ + H2O <=> Xanthosine 5'-phosphate + NADH + H+ (R01130, EC 1.1.1.205). Catalysed by IMP dehydrogenase: 111370699, 111395858.
Xanthosine 5'-phosphate <=> Xanthosine. Xanthosine 5'-phosphate + H2O <=> Xanthosine + Orthophosphate (R02719, EC 3.1.3.5). Catalysed by 5'/3'-nucleotidase: 111367642, 111367685, 111369427, 111382997, 111401561, 111403092, 111404362.
L-Asparagine <=> L-Aspartate. L-Asparagine + H2O <=> L-Aspartate + Ammonia (R00485, EC 3.5.1.1). Catalysed by L-asparaginase / beta-aspartyl-peptidase: 111372397, 111409022.
Sulfate <=> Adenylyl sulfate. ATP + Sulfate <=> Diphosphate + Adenylyl sulfate (R00529, EC 2.7.7.4). Catalysed by 3'-phosphoadenosine 5'-phosphosulfate synthase: 111368999, 111369600, 111393064, 111393702, 111406292.
L-Asparagine <=> L-Aspartate. ATP + L-Aspartate + L-Glutamine + H2O <=> AMP + Diphosphate + L-Asparagine + L-Glutamate (R00578, EC 6.3.5.4). Catalysed by asparagine synthase (glutamine-hydrolysing): 111389559, 111403662, 111407982.
N-Acetylornithine <=> L-Ornithine. N-Acetylornithine + H2O <=> Acetate + L-Ornithine (R00669, EC 3.5.1.14, 3.5.1.16). Catalysed by acetylornithine deacetylase: 111374496; aminoacylase: 111393386.
(S)-Lactate <=> Pyruvate. (S)-Lactate + NAD+ <=> Pyruvate + NADH + H+ (R00703, EC 1.1.1.27). Catalysed by L-lactate dehydrogenase: 111384805, 111398438.
Ethanol <=> Acetaldehyde. Ethanol + NADP+ <=> Acetaldehyde + NADPH + H+ (R00746, EC 1.1.1.2). Catalysed by alcohol dehydrogenase (NADP+): 111365892, 111365893, 111366233, 111374761, 111403232.
Ethanol <=> Acetaldehyde. Ethanol + NAD+ <=> Acetaldehyde + NADH + H+ (R00754, EC 1.1.1.1). Catalysed by alcohol dehydrogenase: 111371759, 111373593, 111377228; S-(hydroxymethyl)glutathione dehydrogenase / alcohol dehydrogenase: 111374857, 111374858, 111393329, 111397554, 111399970, 111405827; alcohol dehydrogenase class-P: 111372580, 111392595, 111402051.
5-Phosphoribosylamine <=> 5-Phospho-alpha-D-ribose 1-diphosphate. 5-Phosphoribosylamine + Diphosphate + L-Glutamate <=> L-Glutamine + 5-Phospho-alpha-D-ribose 1-diphosphate + H2O (R01072, EC 2.4.2.14). Catalysed by amidophosphoribosyltransferase: 111394560, 111396931, 111410564.
L-Leucine <=> 4-Methyl-2-oxopentanoate. L-Leucine + 2-Oxoglutarate <=> 4-Methyl-2-oxopentanoate + L-Glutamate (R01090, EC 2.6.1.42). Catalysed by branched-chain amino acid aminotransferase: 111367271, 111389017, 111401023, 111401025, 111410850.
Butanoyl-CoA <=> Crotonoyl-CoA. Butanoyl-CoA + FAD <=> FADH2 + Crotonoyl-CoA (R01175, EC 1.3.3.6, 1.3.8.7). Catalysed by acyl-CoA oxidase: 111367520, 111372098, 111372099, 111386772, 111392908, 111408013; acyl-CoA dehydrogenase: 111377432.
L-Asparagine <=> 3-Cyano-L-alanine. L-Asparagine <=> 3-Cyano-L-alanine + H2O (R01267, EC 3.5.5.4, 4.2.1.65). Catalysed by beta-cyano-L-alanine hydratase/nitrilase: 111383075.
Phenyllactate <=> Phenylpyruvate. Phenyllactate + NAD+ <=> Phenylpyruvate + NADH + H+ (R01370, EC 1.1.1.237). Catalysed by hydroxyphenylpyruvate reductase: 111367158, 111370835.
Phenyllactate <=> Phenylpyruvate. Phenyllactate + NADP+ <=> Phenylpyruvate + NADPH + H+ (R01371, EC 1.1.1.237). Catalysed by hydroxyphenylpyruvate reductase: 111367158, 111370835.
alpha-D-Glucose <=> beta-D-Glucose (R01602, EC 5.1.3.3). Catalysed by aldose 1-epimerase: 111367962, 111368034, 111400875, 111402442, 111405231.
beta-D-Glucose <=> beta-D-Glucose 6-phosphate. ATP + beta-D-Glucose <=> ADP + beta-D-Glucose 6-phosphate (R01600, EC 2.7.1.1). Catalysed by hexokinase: 111366501, 111376020, 111391695, 111392003, 111399420, 111401279, 111407843, 111408546, 111411893.
alpha-D-Glucose <=> alpha-D-Glucose 6-phosphate. ATP + alpha-D-Glucose <=> ADP + alpha-D-Glucose 6-phosphate (R01786, EC 2.7.1.1). Catalysed by hexokinase: 111366501, 111376020, 111391695, 111392003, 111399420, 111401279, 111407843, 111408546, 111411893.
(S)-3-Hydroxybutanoyl-CoA <=> Acetoacetyl-CoA. (S)-3-Hydroxybutanoyl-CoA + NAD+ <=> Acetoacetyl-CoA + NADH + H+ (R01975, EC 1.1.1.35). Catalysed by enoyl-CoA hydratase/3-hydroxyacyl-CoA dehydrogenase: 111372764, 111396583, 111407897.
N-Acetylornithine <=> N-Acetyl-L-glutamate 5-semialdehyde. N-Acetylornithine + 2-Oxoglutarate <=> N-Acetyl-L-glutamate 5-semialdehyde + L-Glutamate (R02283, EC 2.6.1.11). Catalysed by acetylornithine aminotransferase: 111365302, 111382433.
Cinnamaldehyde <=> Cinnamoyl-CoA. Cinnamaldehyde + CoA + NADP+ <=> Cinnamoyl-CoA + NADPH + H+ (R02506, EC 1.2.1.44). Catalysed by cinnamoyl-CoA reductase: 111365297, 111375374, 111401874.
(+)-Neomenthol <=> (-)-Menthone. (+)-Neomenthol + NADP+ <=> (-)-Menthone + NADPH + H+ (R02548, EC 1.1.1.208). Catalysed by (+)-neomenthol dehydrogenase: 111391378, 111391380, 111410771.
Prunasin <=> Mandelonitrile. Prunasin + H2O <=> Mandelonitrile + D-Glucose (R02558, EC 3.2.1.21). Catalysed by beta-glucosidase: 111375992, 111396741; beta-glucosidase: 111367288, 111369698, 111378683, 111378802, 111382271, 111383051, 111383917, 111388762, 111391290, 111391295, 111391307, 111391712, 111398515, 111401615, 111405869, 111407782; beta-glucosidase: 111368544, 111370760, 111386633, 111389452, 111395689, 111395997, 111405238.
Long-chain acyl-CoA <=> Long-chain fatty acid. Long-chain acyl-CoA + H2O <=> Long-chain fatty acid + CoA (R09450, EC 3.1.2.2). Catalysed by acyl-coenzyme A thioesterase 1/2/4: 111382570, 111385612.
Long-chain acyl-CoA <=> Wax ester (R09474, EC 2.3.1.20). Catalysed by diacylglycerol/phytol O-acyltransferase: 111397530, 111398546, 111402873.
Long-chain acyl-CoA <=> Long-chain alcohol. Long-chain acyl-CoA + 2 NADPH + 2 H+ <=> Long-chain alcohol + 2 NADP+ + CoA (R10104, EC 1.2.1.84). Catalysed by alcohol-forming fatty acyl-CoA reductase: 111369504, 111376101, 111376103, 111376104, 111391113, 111391318, 111391341, 111412115, 111412180, 111412183.
Tropine <=> Tropinone. Tropine + NADP+ <=> Tropinone + NADPH + H+ (R02832, EC 1.1.1.206). Catalysed by tropinone reductase I: 111374459, 111374733, 111385207, 111407406.
Prunasin <=> Amygdalin. Prunasin + D-Glucose <=> Amygdalin + H2O (R02985, EC 3.2.1.21). Catalysed by beta-glucosidase: 111375992, 111396741; beta-glucosidase: 111367288, 111369698, 111378683, 111378802, 111382271, 111383051, 111383917, 111388762, 111391290, 111391295, 111391307, 111391712, 111398515, 111401615, 111405869, 111407782; beta-glucosidase: 111368544, 111370760, 111386633, 111389452, 111395689, 111395997, 111405238.
(S)-3-Hydroxybutanoyl-CoA <=> Crotonoyl-CoA. (S)-3-Hydroxybutanoyl-CoA <=> Crotonoyl-CoA + H2O (R03026, EC 4.2.1.17). Catalysed by enoyl-CoA hydratase/3-hydroxyacyl-CoA dehydrogenase: 111372764, 111396583, 111407897.
(S)-2-Methylbutanoyl-CoA <=> 2-Methylbut-2-enoyl-CoA. (S)-2-Methylbutanoyl-CoA + Acceptor <=> 2-Methylbut-2-enoyl-CoA + Reduced acceptor (R03172, EC 1.3.8.7). Catalysed by acyl-CoA dehydrogenase: 111377432.
Links (S)-2-Methylbutanoyl-CoA and CoA. (S)-2-Methylbutanoyl-CoA + Enzyme N6-(dihydrolipoyl)lysine <=> CoA + [Dihydrolipoyllysine-residue (2-methylpropanoyl)transferase] S-(2-methylbutanoyl)dihydrolipoyllysine (R03174, EC 2.3.1.168). Catalysed by 2-oxoisovalerate dehydrogenase E2 component (dihydrolipoyl transacylase): 111392784.
(R)-3-(4-Hydroxyphenyl)lactate <=> 3-(4-Hydroxyphenyl)pyruvate. (R)-3-(4-Hydroxyphenyl)lactate + NAD+ <=> 3-(4-Hydroxyphenyl)pyruvate + NADH + H+ (R03337, EC 1.1.1.237). Catalysed by hydroxyphenylpyruvate reductase: 111367158, 111370835.
(R)-3-(4-Hydroxyphenyl)lactate <=> 3-(4-Hydroxyphenyl)pyruvate. (R)-3-(4-Hydroxyphenyl)lactate + NADP+ <=> 3-(4-Hydroxyphenyl)pyruvate + NADPH + H+ (R03339, EC 1.1.1.237). Catalysed by hydroxyphenylpyruvate reductase: 111367158, 111370835.
Lathosterol <=> 5alpha-Cholest-8-en-3beta-ol (R03353, EC 5.3.3.5). Catalysed by cholestenol Delta-isomerase: 111403674, 111403676.
5-Phosphoribosylamine <=> 5'-Phosphoribosylglycinamide. ATP + 5-Phosphoribosylamine + Glycine <=> ADP + Orthophosphate + 5'-Phosphoribosylglycinamide (R04144, EC 6.3.4.13). Catalysed by phosphoribosylamine---glycine ligase: 111382841.
5'-Phosphoribosylglycinamide <=> 5'-Phosphoribosyl-N-formylglycinamide. 10-Formyltetrahydrofolate + 5'-Phosphoribosylglycinamide <=> Tetrahydrofolate + 5'-Phosphoribosyl-N-formylglycinamide (R04325, EC 2.1.2.2). Catalysed by phosphoribosylglycinamide formyltransferase: 111387908.
5'-Phosphoribosyl-N-formylglycinamide <=> 2-(Formamido)-N1-(5'-phosphoribosyl)acetamidine. ATP + 5'-Phosphoribosyl-N-formylglycinamide + L-Glutamine + H2O <=> ADP + Orthophosphate + 2-(Formamido)-N1-(5'-phosphoribosyl)acetamidine + L-Glutamate (R04463, EC 6.3.5.3). Catalysed by phosphoribosylformylglycinamidine synthase: 111408362.
2-(Formamido)-N1-(5'-phosphoribosyl)acetamidine <=> Aminoimidazole ribotide. ATP + 2-(Formamido)-N1-(5'-phosphoribosyl)acetamidine <=> ADP + Orthophosphate + Aminoimidazole ribotide (R04208, EC 6.3.3.1). Catalysed by phosphoribosylformylglycinamidine cyclo-ligase: 111386579, 111400545.
1-(5-Phospho-D-ribosyl)-5-amino-4-imidazolecarboxylate <=> 1-(5'-Phosphoribosyl)-5-amino-4-(N-succinocarboxamide)-imidazole. ATP + 1-(5-Phospho-D-ribosyl)-5-amino-4-imidazolecarboxylate + L-Aspartate <=> ADP + Orthophosphate + 1-(5'-Phosphoribosyl)-5-amino-4-(N-succinocarboxamide)-imidazole (R04591, EC 6.3.2.6). Catalysed by phosphoribosylaminoimidazole-succinocarboxamide synthase: 111380557.
1-(5'-Phosphoribosyl)-5-amino-4-(N-succinocarboxamide)-imidazole <=> 1-(5'-Phosphoribosyl)-5-amino-4-imidazolecarboxamide. 1-(5'-Phosphoribosyl)-5-amino-4-(N-succinocarboxamide)-imidazole <=> Fumarate + 1-(5'-Phosphoribosyl)-5-amino-4-imidazolecarboxamide (R04559, EC 4.3.2.2). Catalysed by adenylosuccinate lyase: 111405209.
(-)-Jasmonic acid <=> Methyl jasmonate. S-Adenosyl-L-methionine + (-)-Jasmonic acid <=> S-Adenosyl-L-homocysteine + Methyl jasmonate (R05759, EC 2.1.1.141). Catalysed by jasmonate O-methyltransferase: 111394433, 111394434, 111394436, 111394927.
Divinyl chlorophyllide a <=> Chlorophyllide. Divinyl chlorophyllide a + NADPH + H+ <=> Chlorophyllide + NADP+ (R06272, EC 1.3.1.75). Catalysed by divinyl chlorophyllide a 8-vinyl-reductase: 111371466.
Chlorophyllide <=> Protochlorophyllide. Chlorophyllide + NADP+ <=> Protochlorophyllide + NADPH + H+ (R03845, EC 1.3.1.33). Catalysed by protochlorophyllide reductase: 111394750, 111395683.
Protochlorophyllide <=> Divinylprotochlorophyllide. Divinylprotochlorophyllide + NADPH + H+ <=> Protochlorophyllide + NADP+ (R06896, EC 1.3.1.75). Catalysed by divinyl chlorophyllide a 8-vinyl-reductase: 111371466.
Chlorophyllide <=> Chlorophyll a. Chlorophyll a + H2O <=> Chlorophyllide + Phytol (R05618, EC 3.1.1.14). Catalysed by chlorophyllase: 111371701, 111377213, 111396764.
Chlorophyll a <=> Pheophytin a. Chlorophyll a + 2 H+ <=> Pheophytin a + Magnesium cation (R08584, EC 4.99.1.10). Catalysed by magnesium dechelatase: 111368827, 111379051, 111397487, 111407518.
Chlorophyllide <=> Chlorophyll a. Chlorophyllide + Phytyl diphosphate <=> Chlorophyll a + Diphosphate (R06284, EC 2.5.1.62). Catalysed by chlorophyll/bacteriochlorophyll a synthase: 111377928, 111407076, 111408022.
Chlorophyllide <=> 7(1)-Hydroxychlorophyllide a. Chlorophyllide + Oxygen + NADPH + H+ <=> 7(1)-Hydroxychlorophyllide a + H2O + NADP+ (R08203, EC 1.14.13.122). Catalysed by chlorophyllide a oxygenase: 111380803, 111394351.
7(1)-Hydroxychlorophyllide a <=> Chlorophyllide b. 7(1)-Hydroxychlorophyllide a + Oxygen + NADPH + H+ <=> Chlorophyllide b + 2 H2O + NADP+ (R08204, EC 1.14.13.122). Catalysed by chlorophyllide a oxygenase: 111380803, 111394351.
Chlorophyllide b <=> Chlorophyll b. Chlorophyllide b + Phytyl diphosphate <=> Chlorophyll b + Diphosphate (R09067, EC 2.5.1.62). Catalysed by chlorophyll/bacteriochlorophyll a synthase: 111377928, 111407076, 111408022.
Chlorophyll b <=> 7(1)-Hydroxychlorophyll a. 7(1)-Hydroxychlorophyll a + NAD+ <=> Chlorophyll b + NADH + H+ (R09069, EC 1.1.1.294). Catalysed by chlorophyll(ide) b reductase: 111399962, 111401522, 111407954.
7(1)-Hydroxychlorophyll a <=> Chlorophyll a. 7(1)-Hydroxychlorophyll a + 2 Reduced ferredoxin + 2 H+ <=> Chlorophyll a + 2 Oxidized ferredoxin + H2O (R09071, EC 1.17.7.2). Catalysed by 7-hydroxymethyl chlorophyll a reductase: 111371588.
Chlorophyll b <=> 7(1)-Hydroxychlorophyll a. 7(1)-Hydroxychlorophyll a + NADP+ <=> Chlorophyll b + NADPH + H+ (R09070, EC 1.1.1.294). Catalysed by chlorophyll(ide) b reductase: 111399962, 111401522, 111407954.
Chlorophyllide b <=> Chlorophyll b. Chlorophyll b + H2O <=> Chlorophyllide b + Phytol (R09068, EC 3.1.1.14). Catalysed by chlorophyllase: 111371701, 111377213, 111396764.
7(1)-Hydroxychlorophyllide a <=> Chlorophyllide b. 7(1)-Hydroxychlorophyllide a + NAD+ <=> Chlorophyllide b + NADH + H+ (R08914, EC 1.1.1.294). Catalysed by chlorophyll(ide) b reductase: 111399962, 111401522, 111407954.
7(1)-Hydroxychlorophyllide a <=> Chlorophyllide b. 7(1)-Hydroxychlorophyllide a + NADP+ <=> Chlorophyllide b + NADPH + H+ (R08915, EC 1.1.1.294). Catalysed by chlorophyll(ide) b reductase: 111399962, 111401522, 111407954.
Chlorophyllide <=> Pheophorbide a. Chlorophyllide + 2 H+ <=> Pheophorbide a + Magnesium cation (R09033, EC 4.99.1.10). Catalysed by magnesium dechelatase: 111368827, 111379051, 111397487, 111407518.
Bacteriochlorophyllide a <=> Geranylgeranyl bacteriochlorophyllide a. Geranylgeranyl diphosphate + Bacteriochlorophyllide a <=> Geranylgeranyl bacteriochlorophyllide a + Diphosphate (R11514, EC 2.5.1.133). Catalysed by chlorophyll/bacteriochlorophyll a synthase: 111377928, 111407076, 111408022.
Divinyl chlorophyllide a <=> Divinylprotochlorophyllide. Divinyl chlorophyllide a + NADP+ <=> Divinylprotochlorophyllide + NADPH + H+ (R06286, EC 1.3.1.33). Catalysed by protochlorophyllide reductase: 111394750, 111395683.
Cyanidin <=> Leucocyanidin. Cyanidin + Succinate + CO2 + 2 H2O <=> Leucocyanidin + 2-Oxoglutarate + Oxygen + H+ (R05036, EC 1.14.20.4). Catalysed by anthocyanidin synthase: 111368826.
Leucocyanidin <=> Taxifolin. Leucocyanidin + NADP+ <=> Taxifolin + NADPH + H+ (R03636, EC 1.1.1.219). Catalysed by bifunctional dihydroflavonol 4-reductase/flavanone 4-reductase: 111409594.
Leucocyanidin <=> Taxifolin. Leucocyanidin + 2-Oxoglutarate + Oxygen <=> Taxifolin + Succinate + CO2 + H2O (R05723, EC 1.14.20.4). Catalysed by anthocyanidin synthase: 111368826.
Leucocyanidin <=> (+)-Catechin. Leucocyanidin + NADPH + H+ <=> (+)-Catechin + NADP+ + H2O (R06532, EC 1.17.1.3). Catalysed by leucoanthocyanidin reductase: 111369334.
Cyanidin <=> Cyanidin 3-O-glucoside. Cyanidin + UDP-glucose <=> Cyanidin 3-O-glucoside + UDP (R06535, EC 2.4.1.115). Catalysed by anthocyanidin 3-O-glucosyltransferase: 111374585, 111404029.
Delphinidin <=> Leucodelphinidin. Delphinidin + Succinate + CO2 + 2 H2O <=> Leucodelphinidin + 2-Oxoglutarate + Oxygen + H+ (R05037, EC 1.14.20.4). Catalysed by anthocyanidin synthase: 111368826.
Leucodelphinidin <=> Dihydromyricetin. Leucodelphinidin + NADP+ <=> Dihydromyricetin + NADPH + H+ (R05038, EC 1.1.1.219). Catalysed by bifunctional dihydroflavonol 4-reductase/flavanone 4-reductase: 111409594.
Leucodelphinidin <=> (+)-Gallocatechin. Leucodelphinidin + NADPH + H+ <=> (+)-Gallocatechin + NADP+ + H2O (R06533, EC 1.17.1.3). Catalysed by leucoanthocyanidin reductase: 111369334.
Delphinidin <=> Delphinidin 3-O-glucoside. Delphinidin + UDP-glucose <=> Delphinidin 3-O-glucoside + UDP (R06536, EC 2.4.1.115). Catalysed by anthocyanidin 3-O-glucosyltransferase: 111374585, 111404029.
Lathosterol <=> 7-Dehydrocholesterol. Lathosterol + 2 Ferrocytochrome b5 + Oxygen + 2 H+ <=> 7-Dehydrocholesterol + 2 Ferricytochrome b5 + 2 H2O (R07215, EC 1.14.19.20). Catalysed by Delta7-sterol 5-desaturase: 111401052, 111407991.
1,7-Dimethylxanthine <=> 1,7-Dimethyluric acid. 1,7-Dimethylxanthine + Oxygen + H2O <=> 1,7-Dimethyluric acid + Hydrogen peroxide (R07977, EC 1.17.3.2). Catalysed by xanthine dehydrogenase/oxidase: 111404472.
Primary fluorescent chlorophyll catabolite <=> Red chlorophyll catabolite. Primary fluorescent chlorophyll catabolite + 2 Oxidized ferredoxin <=> Red chlorophyll catabolite + 2 Reduced ferredoxin + 2 H+ (R09032, EC 1.3.7.12). Catalysed by red chlorophyll catabolite reductase: 111410341.
Long-chain aldehyde <=> Alkane. Long-chain aldehyde <=> Alkane + CO (R09466, EC 4.1.99.5). Catalysed by aldehyde decarbonylase: 111373242, 111373243, 111376458, 111377333, 111410890, 111411605.
(2E,6E)-Farnesol <=> trans,trans-Farnesyl phosphate. (2E,6E)-Farnesol + CTP <=> trans,trans-Farnesyl phosphate + CDP (R09849, EC 2.7.1.216). Catalysed by farnesol kinase: 111367046, 111400761, 111402577.
(+)-Secoisolariciresinol <=> (-)-Lariciresinol. (+)-Secoisolariciresinol + NADP+ <=> (-)-Lariciresinol + NADPH + H+ (R10228, EC 1.23.1.4). Catalysed by pinoresinol/lariciresinol reductase: 111387338, 111387358, 111387367, 111408132, 111408280.
(-)-Lariciresinol <=> (-)-Pinoresinol. (-)-Lariciresinol + NADP+ <=> (-)-Pinoresinol + NADPH + H+ (R10227, EC 1.23.1.3). Catalysed by pinoresinol/lariciresinol reductase: 111387338, 111387358, 111387367, 111408132, 111408280.
(2E,6E)-Farnesol <=> 2-trans,6-trans-Farnesal. (2E,6E)-Farnesol + NAD+ <=> 2-trans,6-trans-Farnesal + NADH + H+ (R10412, EC 1.1.1.354). Catalysed by NAD+-dependent farnesol dehydrogenase: 111397266, 111409485.
Very-long-chain (3R)-3-hydroxyacyl-CoA <=> Very-long-chain 3-oxoacyl-CoA. Very-long-chain (3R)-3-hydroxyacyl-CoA + NADP+ <=> Very-long-chain 3-oxoacyl-CoA + NADPH + H+ (R10826, EC 1.1.1.330). Catalysed by 17beta-estradiol 17-dehydrogenase / very-long-chain 3-oxoacyl-CoA reductase: 111369307, 111396918, 111409293.
Very-long-chain (3R)-3-hydroxyacyl-CoA <=> Very-long-chain trans-2,3-dehydroacyl-CoA. Very-long-chain (3R)-3-hydroxyacyl-CoA <=> Very-long-chain trans-2,3-dehydroacyl-CoA + H2O (R10827, EC 4.2.1.134). Catalysed by very-long-chain (3R)-3-hydroxyacyl-CoA dehydratase: 111388239, 111393815, 111410069.
Very-long-chain trans-2,3-dehydroacyl-CoA <=> Very-long-chain acyl-CoA. Very-long-chain acyl-CoA + NADP+ <=> Very-long-chain trans-2,3-dehydroacyl-CoA + NADPH + H+ (R10828, EC 1.3.1.93). Catalysed by very-long-chain enoyl-CoA reductase: 111397371, 111406020.
Bacteriochlorophyll a <=> Geranylgeranyl bacteriochlorophyllide a. Bacteriochlorophyll a + 3 NADP+ <=> Geranylgeranyl bacteriochlorophyllide a + 3 NADPH + 3 H+ (R11226, EC 1.3.1.111). Catalysed by geranylgeranyl diphosphate/geranylgeranyl-bacteriochlorophyllide a reductase: 111388353, 111394843, 111394844.
Dihydro-4-coumaroyl-CoA <=> Phloretin. Dihydro-4-coumaroyl-CoA + 3 Malonyl-CoA <=> Phloretin + 4 CoA + 3 CO2 (R12117, EC 2.3.1.74). Catalysed by chalcone synthase: 111374392, 111374393, 111379443, 111393361.
9-Hydroxy-12-oxo-10(E),15(Z)-octadecadienoic acid <=> 9-Hydroxy-12-oxo-15(Z)-octadecenoic acid. 9-Hydroxy-12-oxo-10(E),15(Z)-octadecadienoic acid + NADPH + H+ <=> 9-Hydroxy-12-oxo-15(Z)-octadecenoic acid + NADP+ (R12141, EC 1.3.1.-). Catalysed by chloroplastic oxoene reductase: 111369746, 111379717, 111379721.
Links (11R)-Carlactonoic acid and (11R)-Methyl carlactonoate. (11R)-Carlactonoic acid + S-Adenosyl-L-methionine <=> (11R)-Methyl carlactonoate + S-Adenosyl-L-homocysteine (R13561, EC 2.1.1.-). Catalysed by carlactonoate methyltransferase: 111400591.
UDP-glucose <=> D-Glucose 1-phosphate. UDP-glucose + H2O <=> UMP + D-Glucose 1-phosphate (R00287, EC 3.6.1.9). Catalysed by ectonucleotide pyrophosphatase/phosphodiesterase family member 1/3: 111399502.
UDP-glucose <=> D-Glucose 1-phosphate. UTP + D-Glucose 1-phosphate <=> Diphosphate + UDP-glucose (R00289, EC 2.7.7.64, 2.7.7.9). Catalysed by UTP--glucose-1-phosphate uridylyltransferase: 111397979, 111410431; UDP-sugar pyrophosphorylase: 111397495, 111408714.
UDP-glucose <=> Amylose. UDP-glucose + Amylose <=> UDP + Amylose (R00292, EC 2.4.1.242). Catalysed by granule-bound starch synthase: 111377230, 111387558.
D-Fructose <=> D-Fructose 6-phosphate. ATP + D-Fructose <=> ADP + D-Fructose 6-phosphate (R00760, EC 2.7.1.1, 2.7.1.4). Catalysed by hexokinase: 111366501, 111376020, 111391695, 111392003, 111399420, 111401279, 111407843, 111408546, 111411893; fructokinase: 111367357, 111372638, 111384335, 111392963, 111396682.
UDP-glucose <=> Sucrose 6'-phosphate. UDP-glucose + D-Fructose 6-phosphate <=> UDP + Sucrose 6'-phosphate (R00766, EC 2.4.1.14). Catalysed by sucrose-phosphate synthase: 111373117, 111392573, 111399373, 111403073, 111408561.
Sucrose 6'-phosphate <=> Sucrose. Sucrose 6'-phosphate + H2O <=> Sucrose + Orthophosphate (R00805, EC 3.1.3.24). Catalysed by sucrose-6-phosphatase: 111366032, 111412291.
Sucrose <=> D-Fructose. Sucrose + H2O <=> D-Fructose + D-Glucose (R00801, EC 3.2.1.20, 3.2.1.26). Catalysed by alpha-glucosidase: 111380184, 111408324; beta-fructofuranosidase: 111365447, 111377103, 111377104, 111385780, 111388426, 111393198, 111404715, 111405108.
Sucrose <=> UDP-glucose. UDP-glucose + D-Fructose <=> UDP + Sucrose (R00806, EC 2.4.1.13). Catalysed by sucrose synthase: 111366090, 111369510, 111371440, 111388038, 111394205, 111399809, 111406368, 111408336.
UDP-glucose <=> alpha,alpha'-Trehalose 6-phosphate. UDP-glucose + alpha-D-Glucose 6-phosphate <=> UDP + alpha,alpha'-Trehalose 6-phosphate (R02737, EC 2.4.1.15). Catalysed by trehalose 6-phosphate synthase/phosphatase: 111369354, 111370171, 111370505, 111372445, 111385412, 111389307, 111391436, 111395548, 111396133, 111398809, 111398885, 111402193, 111403346, 111404407, 111404573.
alpha,alpha'-Trehalose 6-phosphate <=> alpha,alpha-Trehalose. alpha,alpha'-Trehalose 6-phosphate + H2O <=> alpha,alpha-Trehalose + Orthophosphate (R02778, EC 3.1.3.12). Catalysed by trehalose 6-phosphate phosphatase: 111367522, 111374285, 111377108, 111385069, 111385779, 111394027, 111394821, 111397422, 111398464, 111402950, 111408877; trehalose 6-phosphate synthase/phosphatase: 111369354, 111370171, 111370505, 111372445, 111385412, 111389307, 111391436, 111395548, 111396133, 111398809, 111398885, 111402193, 111403346, 111404407, 111404573.
Links UDP-glucose and UDP-6-sulfoquinovose. UDP-glucose + Sulfite <=> UDP-6-sulfoquinovose + H2O (R05775, EC 3.13.1.1). Catalysed by UDP-sulfoquinovose synthase: 111373558, 111375207.
(S)-3-Methyl-2-oxopentanoic acid + Enzyme N6-(lipoyl)lysine <=> [Dihydrolipoyllysine-residue (2-methylpropanoyl)transferase] S-(2-methylbutanoyl)dihydrolipoyllysine + CO2 (R04225, EC 1.2.4.4). Catalysed by 2-oxoisovalerate dehydrogenase E1 component subunit alpha: 111397063; 2-oxoisovalerate dehydrogenase E1 component subunit beta: 111384935.
Prephytoene diphosphate <=> all-trans-Phytoene + Diphosphate (R07270, EC 2.5.1.32). Catalysed by 15-cis-phytoene synthase: 111397178, 111405835, 111408680.
Episterol + 2 Ferrocytochrome b5 + Oxygen + 2 H+ <=> 5,7,24(28)-Ergostatrienol + 2 Ferricytochrome b5 + 2 H2O (R07505). Catalysed by Delta7-sterol 5-desaturase: 111401052, 111407991.
Enzyme N6-(dihydrolipoyl)lysine + NAD+ <=> Enzyme N6-(lipoyl)lysine + NADH + H+ (R07618, EC 1.8.1.4). Catalysed by dihydrolipoyl dehydrogenase: 111371034, 111371329, 111376811, 111379960, 111389678, 111397370, 111409974.

## Other genes on the map
111367351: pyruvate, phosphate dikinase, chloroplastic [K01006; EC 2.7.9.1]
111370518: pyruvate decarboxylase 1 [K01568; EC 4.1.1.1]
111392544: pyruvate decarboxylase 1 [K01568; EC 4.1.1.1]
111401681: pyruvate decarboxylase 2-like isoform X1 [K01568; EC 4.1.1.1]
111403255: pyruvate decarboxylase 1 [K01568; EC 4.1.1.1]
111373142: N-carbamoylputrescine amidase [K12251; EC 3.5.1.53]
111384783: N-carbamoylputrescine amidase-like isoform X1 [K12251; EC 3.5.1.53]
111384211: cytochrome P450 734A1-like [K15639; EC 1.14.-.-]
111405521: cytochrome P450 734A1-like [K15639; EC 1.14.-.-]
111405522: cytochrome P450 734A1-like [K15639; EC 1.14.-.-]
111407937: cytochrome P450 734A1-like [K15639; EC 1.14.-.-]
111376697: cytochrome P450 711A1-like [K20771; EC 1.14.-.-]
111385269: cytochrome P450 711A1-like isoform X1 [K20771; EC 1.14.-.-]
111374295: gamma-glutamyl peptidase 5-like isoform X1 [K22314; EC 3.4.19.16]
111374296: gamma-glutamyl peptidase 5-like [K22314; EC 3.4.19.16]
111380734: gamma-glutamyl peptidase 5-like [K22314; EC 3.4.19.16]
111386638: gamma-glutamyl peptidase 5-like [K22314; EC 3.4.19.16]
111389020: gamma-glutamyl peptidase 5-like [K22314; EC 3.4.19.16]
111399606: gamma-glutamyl peptidase 3-like isoform X1 [K22314; EC 3.4.19.16]
111410202: gamma-glutamyl peptidase 5-like [K22314; EC 3.4.19.16]
111410677: gamma-glutamyl peptidase 5-like [K22314; EC 3.4.19.16]

## Modules complete in this genome
Lysine biosynthesis, DAP aminotransferase pathway, aspartate => lysine (M00527)
Tocopherol/tocotorienol biosynthesis, homogentisate + phytyl/geranylgeranyl-PP => tocopherol/tocotorienol (M00112)
Jasmonic acid biosynthesis (M00113)
Valine/isoleucine biosynthesis, pyruvate => valine / 2-oxobutanoate => isoleucine (M00019)
Cysteine biosynthesis, serine => cysteine (M00021)
Shikimate pathway, phosphoenolpyruvate + erythrose-4P => chorismate (M00022)
Tryptophan biosynthesis, chorismate => tryptophan (M00023)
Riboflavin biosynthesis, plants and bacteria, GTP => riboflavin/FMN/FAD (M00125)
Ethylene biosynthesis, methionine => ethylene (M00368)
C10-C20 isoprenoid biosynthesis, bacteria (M00364)
C10-C20 isoprenoid biosynthesis, plants (M00366)
Histidine biosynthesis, PRPP => histidine (M00026)
Tyrosine biosynthesis, chorismate => arogenate => tyrosine (M00040)
Flavanone biosynthesis, phenylalanine => naringenin (M00137)
Flavonoid biosynthesis, naringenin => pelargonidin (M00138)
Monolignol biosynthesis, phenylalanine/tyrosine => monolignol (M00039)
Castasterone biosynthesis, plants, campesterol => castasterone (M00371)
Glyoxylate cycle (M00012)
Abscisic acid biosynthesis, plants, 9'-cis-neoxanthin/9-cis-violaxanthin => abscisic acid (M00372)
Ascorbate biosynthesis, plants, fructose-6P => ascorbate (M00114)
Threonine biosynthesis, aspartate => homoserine => threonine (M00018)
Heme biosynthesis, plants and bacteria, glutamate => heme (M00121)
C5 isoprenoid biosynthesis, mevalonate pathway (M00095)
C5 isoprenoid biosynthesis, non-mevalonate pathway (M00096)
Lycopene biosynthesis, geranylgeranyl-PP => lycopene (M00097)
Photorespiration (M00532)
Leucine biosynthesis, 2-oxoisovalerate => 2-oxoisocaproate (M00432)
Phenylalanine biosynthesis, chorismate => arogenate => phenylalanine (M00910)
Phytosterol biosynthesis, squalene 2,3-epoxide => campesterol/sitosterol (M00917)
Phylloquinone biosynthesis, chorismate (+ phytyl-PP) => phylloquinol (M00932)
Plastoquinone biosynthesis, homogentisate + solanesyl-PP => plastoquinol (M00933)
Gibberellin A4/A1 biosynthesis, plants, GA12/GA53 => GA4/GA1 (M00928)
Lutein biosynthesis, plants, lycopene => lutein (M01040)
Xanthophyll cycle (M01046)
Zeaxanthin biosynthesis, lycopene => beta-carotene => zeaxanthin (M01045)

## Related pathways
Glycolysis / Gluconeogenesis; Citrate cycle (TCA cycle); Pentose phosphate pathway; Ascorbate and aldarate metabolism; Cutin, suberine and wax biosynthesis; Steroid biosynthesis; Ubiquinone and other terpenoid-quinone biosynthesis; Arginine biosynthesis; Purine metabolism; Caffeine metabolism; Alanine, aspartate and glutamate metabolism; Glycine, serine and threonine metabolism; Monobactam biosynthesis; Cysteine and methionine metabolism; Valine, leucine and isoleucine degradation; Valine, leucine and isoleucine biosynthesis; Lysine biosynthesis; Histidine metabolism; Tryptophan metabolism; Phenylalanine, tyrosine and tryptophan biosynthesis; Phosphonate and phosphinate metabolism; Cyanoamino acid metabolism; Starch and sucrose metabolism; Glycerophospholipid metabolism; alpha-Linolenic acid metabolism; Glyoxylate and dicarboxylate metabolism; Butanoate metabolism; Riboflavin metabolism; Pantothenate and CoA biosynthesis; Porphyrin metabolism; Terpenoid backbone biosynthesis; Monoterpenoid biosynthesis; Diterpenoid biosynthesis; Brassinosteroid biosynthesis; Carotenoid biosynthesis; Zeatin biosynthesis; Sesquiterpenoid and triterpenoid biosynthesis; Phenylpropanoid biosynthesis; Flavonoid biosynthesis; Anthocyanin biosynthesis; Isoflavonoid biosynthesis; Flavone and flavonol biosynthesis; Stilbenoid, diarylheptanoid and gingerol biosynthesis; Isoquinoline alkaloid biosynthesis; Tropane, piperidine and pyridine alkaloid biosynthesis; Betalain biosynthesis; Glucosinolate biosynthesis; Biosynthesis of various plant secondary metabolites
